One subsystem of KBase model GCF_000018285.1, a genome-scale metabolic model of Shewanella pealeana ATCC 700345: 19 reactions and 42 genes.
The model file names no subsystems; reactions are grouped by the subsystem or pathway that their identifiers have in BiGG, VMH, KEGG or MetaCyc, so a group may be only a fragment of its pathway.

1. hydrogenase (ubiquinone-8: 2 protons), EC 1.18.99.1
   2 H+ [cytosol] + H2 [cytosol] + Ubiquinone-8 [cytosol] => 2 H+ [extracellular space] + Ubiquinol-8 [cytosol]
   Genes: SPEA_RS06900 and SPEA_RS05855 and SPEA_RS14450

2. succinate dehyrdogenase
   FADH2 + Ubiquinone-8 => FAD + H+ + Ubiquinol-8  (cytosol)
   Genes: (SPEA_RS02120 and SPEA_RS09375 and SPEA_RS09380 and SPEA_RS02115) or SPEA_RS09365 or SPEA_RS09370

3. NAD(P) transhydrogenase, EC 1.6.1.1
   NADH [cytosol] + NADP [cytosol] + 2 H+ [extracellular space] <=> NAD [cytosol] + NADPH [cytosol] + 2 H+ [cytosol]
   Genes: SPEA_RS03445 and SPEA_RS03440 and SPEA_RS03435

4. formate dehydrogenase (quinone-8: 2 protons), EC 1.2.2.1
   Formate [cytosol] + 3 H+ [cytosol] + Ubiquinone-8 [cytosol] => CO2 [cytosol] + 2 H+ [extracellular space] + Ubiquinol-8 [cytosol]
   Genes: SPEA_RS01420 and SPEA_RS02350 and SPEA_RS02360 and SPEA_RS02355 and SPEA_RS02345

5. Trimethylamine N-oxide reductase (demethylmenaquinol 8)
   H+ [cytosol] + (CH3)3NO [cytosol] + 2-Demethylmenaquinol 8 [extracellular space] <=> H2O [cytosol] + (CH3)3N [cytosol] + 2-Demethylmenaquinone 8 [extracellular space]
   Genes: (SPEA_RS17620 and SPEA_RS20905) or SPEA_RS17625

6. Trimethylamine N-oxide reductase (menaquinol 8)
   H+ + (CH3)3NO + Menaquinol 8 <=> H2O + (CH3)3N + Menaquinone 8  (cytosol)
   Genes: SPEA_RS20290 and SPEA_RS20285 and SPEA_RS14900 and SPEA_RS14905

7. Trimethylamine N-oxide reductase (demethylmenaquinol 8)
   H+ + (CH3)3NO + 2-Demethylmenaquinol 8 <=> H2O + (CH3)3N + 2-Demethylmenaquinone 8  (cytosol)
   Genes: SPEA_RS20290 and SPEA_RS20285 and SPEA_RS14900 and SPEA_RS14905

8. Trimethylamine N-oxide reductase (menaquinol 8)
   H+ [cytosol] + (CH3)3NO [cytosol] + Menaquinol 8 [extracellular space] <=> H2O [cytosol] + (CH3)3N [cytosol] + Menaquinone 8 [extracellular space]
   Genes: (SPEA_RS17620 and SPEA_RS20905) or SPEA_RS17625

9. quinone reductase, EC 1.6.5.2, 1.6.5.3
   NADH + H+ + 2-Demethylmenaquinone 8 => NAD + 2-Demethylmenaquinol 8  (cytosol)
   Genes: SPEA_RS06000 and SPEA_RS01445 and SPEA_RS17975

10. NADH dehydrogenase (demethylmenaquinone-8 & 2.8 protons), EC 1.6.5.3
   NADH [cytosol] + 3.8 H+ [cytosol] + 2-Demethylmenaquinone 8 [cytosol] <=> NAD [cytosol] + 2.8 H+ [extracellular space] + 2-Demethylmenaquinol 8 [cytosol]
   Genes: SPEA_RS11270

11. Dimethyl sulfoxide reductase (Demethylmenaquinol 8)
   DMSO + 2-Demethylmenaquinol 8 <=> H2O + Methyl sulfide + 2-Demethylmenaquinone 8  (cytosol)
   Genes: SPEA_RS20290 and SPEA_RS20285 and SPEA_RS14900 and SPEA_RS14905

12. Dimethyl sulfoxide reductase (Menaquinol 8)
   DMSO + Menaquinol 8 <=> H2O + Methyl sulfide + Menaquinone 8  (cytosol)
   Genes: SPEA_RS20290 and SPEA_RS20285 and SPEA_RS14900 and SPEA_RS14905

13. NADH dehydrogenase (menaquinone-8 & 0 protons), EC 1.6.5.3
   NADH + H+ + Menaquinone 8 => NAD + Menaquinol 8  (cytosol)
   Genes: SPEA_RS01445 and SPEA_RS06000 and SPEA_RS17975

14. Nitrate reductase (Menaquinol-8)
   2 H+ [cytosol] + Nitrate [cytosol] + Menaquinol 8 [cytosol] <=> H2O [cytosol] + 2 H+ [extracellular space] + Nitrite [cytosol] + Menaquinone 8 [cytosol]
   Genes: SPEA_RS09500 or SPEA_RS09480 or (SPEA_RS03300 and SPEA_RS12855)

15. NADH dehydrogenase (menaquinone-8 & 2 protons), EC 1.6.5.3
   NADH [cytosol] + 3 H+ [cytosol] + Menaquinone 8 [cytosol] => NAD [cytosol] + 2 H+ [extracellular space] + Menaquinol 8 [cytosol]
   Genes: SPEA_RS11270

16. cytochrome oxidase bd (menaquinol-8: 2 protons)
   0.5 O2 [cytosol] + 2 H+ [cytosol] + Menaquinol 8 [cytosol] => H2O [cytosol] + 2 H+ [extracellular space] + Menaquinone 8 [cytosol]
   Genes: SPEA_RS18590 or (SPEA_RS06900 and SPEA_RS05855) or SPEA_RS18595 or SPEA_RS06905 or SPEA_RS09365

17. glycerol-3-phosphate dehydrogenase (menaquinone-8), EC 1.1.99.5
   Glycerol-3-phosphate + Menaquinone 8 => Glycerone-phosphate + Menaquinol 8  (cytosol)
   Genes: SPEA_RS03965

18. Nitrate reductase (Ubiquinol-8), EC 1.7.99.4
   2 H+ [cytosol] + Nitrate [cytosol] + Ubiquinol-8 [cytosol] => H2O [cytosol] + 2 H+ [extracellular space] + Nitrite [cytosol] + Ubiquinone-8 [cytosol]
   Genes: SPEA_RS09480 or (SPEA_RS03300 and SPEA_RS12855) or (SPEA_RS12845 and SPEA_RS03295 and SPEA_RS12850 and SPEA_RS03285 and SPEA_RS03290)

19. crotonobetainyl-CoA: carnitine CoA transferase
   crotonobetaine + Carnitinyl-CoA => Carnitine + crotonobetainyl-CoA  (cytosol)
   Genes: SPEA_RS21180

Genes: SPEA_RS06900, SPEA_RS05855, SPEA_RS14450, SPEA_RS02120, SPEA_RS09375, SPEA_RS09380, SPEA_RS02115, SPEA_RS09365, SPEA_RS09370, SPEA_RS20290, SPEA_RS20285, SPEA_RS14900, SPEA_RS14905, SPEA_RS01445, SPEA_RS06000, SPEA_RS17975, SPEA_RS03445, SPEA_RS03440, SPEA_RS03435, SPEA_RS11270, SPEA_RS01420, SPEA_RS02350, SPEA_RS02360, SPEA_RS02355, SPEA_RS02345, SPEA_RS03965, SPEA_RS09500, SPEA_RS09480, SPEA_RS03300, SPEA_RS12855, SPEA_RS17620, SPEA_RS20905, SPEA_RS17625, SPEA_RS12845, SPEA_RS03295, SPEA_RS12850, SPEA_RS03285, SPEA_RS03290, SPEA_RS18590, SPEA_RS18595, SPEA_RS06905, SPEA_RS21180

Subsystem: Oxidative Phosphorylation